Transport reactions in Homo sapiens (part 8 of 22)
Subsystem of blankName (saracardoso/Metabolic_Models), a genome-scale metabolic model of Homo sapiens. It holds 4034 reactions and 586 genes.

1086. Transport of L-Proline by the Apical Imino Amino Acid Transporters
   chloride [extracellular] + 2 Na+ [extracellular] + proline [extracellular] -> chloride [cytosol] + 2 Na+ [cytosol] + proline [cytosol]
   Genes: CLTRN and SLC6A20
   Evidence: PMID 19657969, 15632147, 18195088, 18400692
   MetaNetX MNXR103192 Closed in the default model.

1087. MAR05125
   proline [cytosol] + H+ [inner mitochondria] -> H+ [mitochondria] + proline [mitochondria]
   Evidence: PMID 11004451
   MetaNetX MNXR103213 Closed in the default model.

1088. MAR05126
   proline [mitochondria] + H+ [inner mitochondria] -> H+ [mitochondria] + proline [cytosol]
   MetaNetX MNXR103213

1089. Transport of L-Proline   via Proton Symport, Reversible, Lysosomal, EC 1.14.11.2
   H+ [lysosome] + proline [lysosome] <-> H+ [cytosol] + proline [cytosol]
   Genes: SLC36A1
   Evidence: PMID 11390972, 11959859
   MetaNetX MNXR103211

1090. Transport of L-Proline, Mitochondrial, EC 1.5.99.8
   proline [cytosol] -> proline [mitochondria]
   MetaNetX MNXR103213 Closed in the default model.

1091. Hydrolysis of Glycylproline
   H2O + L-Prolinylglycine <-> glycine + proline  (cytosol)
   Genes: PEPD
   Evidence: PMID 15552267
   MetaNetX MNXR95829

1092. MAR07737
   ATP [cytosol] + 3 glycine [cytosol] + H2O [cytosol] -> ADP [cytosol] + 3 glycine [extracellular] + H+ [cytosol] + Pi [cytosol]
   Genes: SLC32A1
   MetaNetX MNXR100366 Closed in the default model.

1093. MAR05124
   glycine [cytosol] <-> glycine [mitochondria]
   Genes: SLC25A38
   Evidence: PMID 27476175
   MetaNetX MNXR100371

1094. MAR03848
   glycine [cytosol] <-> glycine [peroxisome]
   MetaNetX MNXR100371

1095. Transport of Glycine   via Proton Symport, Reversible, Lysosomal, EC 2.7.1.31
   glycine [lysosome] + H+ [lysosome] <-> glycine [cytosol] + H+ [cytosol]
   Genes: SLC36A1
   Evidence: PMID 11390972, 11959859
   Rhea 28902, 28899; MetaNetX MNXR100368

1096. Secretion of Glycine  via Secretory Vesicle (ATP Driven)
   ATP [cytosol] + glycine [cytosol] + H2O [cytosol] -> ADP [cytosol] + glycine [extracellular] + H+ [cytosol] + Pi [cytosol]
   Genes: SLC32A1
   Evidence: PMID 12750892, 15383652
   MetaNetX MNXR100366 Closed in the default model.

1097. Hydrolysis of Glycylsarcosine for Uptake
   H2O + Glycylsarcosine <-> glycine + sarcosine  (cytosol)
   Genes: TPP1
   Evidence: PMID 6746633, 4778946, 7171621, 3293467
   MetaNetX MNXR100361

1098. Hydrolysis of Leucylglycine
   H2O + Leucyl-Glycine <-> glycine + leucine  (cytosol)
   MetaNetX MNXR101042

1099. Hydrolysis of Glycylleucine
   H2O + Glycylleucine <-> glycine + leucine  (cytosol)
   Genes: DPEP1 or CNDP2
   Evidence: PMID 4074331, 964683
   MetaNetX MNXR100349

1100. Hydrolysis of Prolylglycine
   H2O + Glycylproline <-> glycine + proline  (cytosol)
   Genes: PEPD
   Evidence: PMID 14580160, 2317925, 18340504
   MetaNetX MNXR100360

1101. Glutamate Intake by System Asct-1 Transporter
   glutamate [extracellular] + Na+ [extracellular] + proline [cytosol] -> glutamate [cytosol] + Na+ [cytosol] + proline [extracellular]
   Genes: SLC1A4
   Evidence: PMID 14502423, 11824937
   MetaNetX MNXR100286

1102. MAR05122
   glutamate [cytosol] + H+ [cytosol] -> glutamate [mitochondria] + H+ [mitochondria]
   Genes: SLC25A22 or SLC25A18
   Evidence: PMID 14598172, 8132483
   MetaNetX MNXR100300 Closed in the default model.

1103. MAR08888
   glutamate [cytosol] <-> glutamate [endoplasmic reticulum]
   MetaNetX MNXR100301

1104. Orotate-Glutamate Antiport, EC 3.1.1.31
   glutamate [cytosol] + orotate [extracellular] <-> glutamate [extracellular] + orotate [cytosol]
   Genes: SLC22A7
   MetaNetX MNXR102228

1105. Glutamate Transport by B0At3
   chloride [extracellular] + glutamate [extracellular] + Na+ [extracellular] -> chloride [cytosol] + glutamate [cytosol] + Na+ [cytosol]
   Genes: CLTRN and SLC6A18 Closed in the default model.

1106. MAR04875
   orotate [cytosol] -> orotate [extracellular]
   Evidence: PMID 7419607
   MetaNetX MNXR102230 Closed in the default model.

1107. Orotate Transporter
   H+ [extracellular] + orotate [extracellular] -> H+ [cytosol] + orotate [cytosol]
   Evidence: PMID 21749716
   MetaNetX MNXR102227 Closed in the default model.

1108. MAR05791
   leucine [cytosol] + Na+ [extracellular] + threonine [extracellular] -> leucine [extracellular] + Na+ [cytosol] + threonine [cytosol]
   Genes: SLC7A6
   Evidence: PMID 14770309, 14770310
   MetaNetX MNXR105789

1109. MAR05644
   Na+ [extracellular] + serine [extracellular] + threonine [cytosol] -> Na+ [cytosol] + serine [cytosol] + threonine [extracellular]
   Genes: SLC7A6 or SLC1A5 or SLC1A4
   Evidence: PMID 14770309, 14770310
   MetaNetX MNXR104349

1110. MAR05695
   Na+ [extracellular] + serine [cytosol] + tyrosine [extracellular] -> Na+ [cytosol] + serine [extracellular] + tyrosine [cytosol]
   Genes: SLC7A6
   Evidence: PMID 14770309, 14770310
   MetaNetX MNXR105707

1111. MAR06374
   H+ [extracellular] + serine [extracellular] -> H+ [cytosol] + serine [cytosol]
   Genes: SLC36A1 or SLC36A4 or SLC36A3 or SLC36A2
   Evidence: PMID 12748860
   MetaNetX MNXR104352 Closed in the default model.

1112. MAR05770
   Na+ [extracellular] + serine [cytosol] + valine [extracellular] -> Na+ [cytosol] + serine [extracellular] + valine [cytosol]
   Genes: SLC7A6
   Evidence: PMID 14770309, 14770310
   MetaNetX MNXR105772

1113. MAR06375
   Na+ [extracellular] + serine [extracellular] -> Na+ [cytosol] + serine [cytosol]
   Genes: SLC6A15 or SLC38A1 or SLC38A2 or SLC38A4 or SLC6A19 or SLC6A14
   Evidence: PMID 12845534, 10823827, 11452978, 15632147
   MetaNetX MNXR104346 Closed in the default model.

1114. MAR05785
   Na+ [extracellular] + serine [cytosol] + threonine [extracellular] -> Na+ [cytosol] + serine [extracellular] + threonine [cytosol]
   Genes: SLC7A6 or SLC1A5 or SLC1A4
   Evidence: PMID 14770309, 14770310
   MetaNetX MNXR104847

1115. MAR06381
   H+ [cytosol] + Na+ [extracellular] + serine [extracellular] -> H+ [extracellular] + Na+ [cytosol] + serine [cytosol]
   Genes: SLC38A5 or SLC38A1 or SLC38A2 or SLC38A4 or SLC6A14
   Evidence: PMID 12845534
   MetaNetX MNXR104346 Closed in the default model.

1116. MAR08687
   cystine [extracellular] + serine [cytosol] -> cystine [cytosol] + serine [extracellular]
   Genes: SLC7A9 and SLC7A6 and SLC3A1
   MetaNetX MNXR97039 Closed in the default model.

1117. MAR08735
   H+ [cytosol] + 2 Na+ [extracellular] + serine [extracellular] -> H+ [extracellular] + 2 Na+ [cytosol] + serine [cytosol]
   Genes: SLC38A5
   MetaNetX MNXR104353

1118. MAR05114
   serine [cytosol] -> serine [mitochondria]
   Genes: SFXN1 or SFXN3
   Evidence: PMID 30442778
   MetaNetX MNXR104354

1119. MAR04468
   serine [cytosol] -> serine [peroxisome]
   MetaNetX MNXR104354 Closed in the default model.

1120. MAR09600
   chloride [extracellular] + 2 Na+ [extracellular] + serine [extracellular] -> chloride [cytosol] + 2 Na+ [cytosol] + serine [cytosol]
   Genes: SLC6A9 or SLC6A14 Closed in the default model.

1121. Serine Transport by B0At3
   chloride [extracellular] + Na+ [extracellular] + serine [extracellular] -> chloride [cytosol] + Na+ [cytosol] + serine [cytosol]
   Genes: CLTRN and SLC6A18 Closed in the default model.

1122. MAR05674
   Na+ [extracellular] + threonine [cytosol] + tryptophan [extracellular] -> Na+ [cytosol] + threonine [extracellular] + tryptophan [cytosol]
   Genes: SLC7A6 or SLC7A5
   Evidence: PMID 14770309, 14770310
   MetaNetX MNXR105686

1123. MAR05786
   methionine [cytosol] + Na+ [extracellular] + threonine [extracellular] -> methionine [extracellular] + Na+ [cytosol] + threonine [cytosol]
   Genes: SLC7A6
   Evidence: PMID 14770309, 14770310
   MetaNetX MNXR105785

1124. MAR05704
   Na+ [extracellular] + threonine [cytosol] + tyrosine [extracellular] -> Na+ [cytosol] + threonine [extracellular] + tyrosine [cytosol]
   Genes: SLC7A6
   Evidence: PMID 14770309, 14770310
   MetaNetX MNXR105716

1125. MAR05787
   Na+ [extracellular] + threonine [extracellular] + tryptophan [cytosol] -> Na+ [cytosol] + threonine [cytosol] + tryptophan [extracellular]
   Genes: SLC7A6
   Evidence: PMID 14770309, 14770310
   MetaNetX MNXR105786

1126. MAR05779
   Na+ [extracellular] + threonine [cytosol] + valine [extracellular] -> Na+ [cytosol] + threonine [extracellular] + valine [cytosol]
   Genes: SLC7A6
   Evidence: PMID 14770309, 14770310
   MetaNetX MNXR105781

1127. MAR05789
   Na+ [extracellular] + threonine [extracellular] + tyrosine [cytosol] -> Na+ [cytosol] + threonine [cytosol] + tyrosine [extracellular]
   Genes: SLC7A6
   Evidence: PMID 14770309, 14770310
   MetaNetX MNXR105788

1128. MAR05920
   lysine [extracellular] + threonine [cytosol] -> lysine [cytosol] + threonine [extracellular]
   Genes: SLC7A9 and SLC7A6 and SLC3A1
   Evidence: PMID 14770309, 14770310
   MetaNetX MNXR105916 Closed in the default model.

1129. MAR05794
   Na+ [extracellular] + threonine [extracellular] + valine [cytosol] -> Na+ [cytosol] + threonine [cytosol] + valine [extracellular]
   Genes: SLC7A6
   Evidence: PMID 14770309, 14770310
   MetaNetX MNXR105791

1130. MAR05952
   ornithine [extracellular] + threonine [cytosol] -> ornithine [cytosol] + threonine [extracellular]
   Genes: SLC7A9 and SLC7A6 and SLC3A1
   Evidence: PMID 14770309, 14770310
   MetaNetX MNXR105946 Closed in the default model.

1131. Transport of L-Threonine by Atb0 Transporter
   chloride [extracellular] + 2 Na+ [extracellular] + threonine [extracellular] -> chloride [cytosol] + 2 Na+ [cytosol] + threonine [cytosol]
   Genes: SLC6A14
   Evidence: PMID 18195088
   MetaNetX MNXR104837 Closed in the default model.

1132. MAR05968
   histidine [extracellular] + threonine [cytosol] -> histidine [cytosol] + threonine [extracellular]
   Genes: SLC7A9 and SLC7A6 and SLC3A1
   Evidence: PMID 14770309, 14770310
   MetaNetX MNXR105962 Closed in the default model.

1133. MAR05117
   threonine [cytosol] -> threonine [mitochondria]
   Evidence: PMID 911815, 12930836, 16288981
   MetaNetX MNXR104852 Closed in the default model.

1134. MAR05546
   tyrosine [cytosol] + valine [extracellular] -> tyrosine [extracellular] + valine [cytosol]
   Genes: SLC7A5
   Evidence: PMID 14770309, 14770310
   MetaNetX MNXR105577 Closed in the default model.

1135. MAR05318
   Na+ [extracellular] + tyrosine [extracellular] -> Na+ [cytosol] + tyrosine [cytosol]
   Genes: SLC6A19 or SLC6A14
   MetaNetX MNXR105004 Closed in the default model.

1136. MAR05074
   tyrosine [cytosol] -> tyrosine [extracellular]
   Genes: (SLC7A8 and SLC3A2) or SLC7A2 or SLC7A5 or SLC16A10 or SLC36A1 or SLC7A1 or SLC43A1 or SLC7A7 or SLC7A3 or SLC43A2
   Evidence: PMID 12930836, 16288981, 911815, 10049700, 10574970, 11389679, 11557028, 11564694, 12824232, 14574404
   MetaNetX MNXR105002 Closed in the default model.

1137. MAR05697
   Na+ [extracellular] + tryptophan [cytosol] + tyrosine [extracellular] -> Na+ [cytosol] + tryptophan [extracellular] + tyrosine [cytosol]
   Genes: SLC7A6
   Evidence: PMID 14770309, 14770310
   MetaNetX MNXR105709

1138. MAR05673
   Na+ [extracellular] + tryptophan [extracellular] + valine [cytosol] -> Na+ [cytosol] + tryptophan [cytosol] + valine [extracellular]
   Genes: SLC7A6 or SLC7A5
   Evidence: PMID 14770309, 14770310
   MetaNetX MNXR105685

1139. MAR05772
   Na+ [extracellular] + tryptophan [cytosol] + valine [extracellular] -> Na+ [cytosol] + tryptophan [extracellular] + valine [cytosol]
   Genes: SLC7A6
   Evidence: PMID 14770309, 14770310
   MetaNetX MNXR105774

1140. Transport of L-Tryptophan by Atb0 Transporter
   chloride [extracellular] + 2 Na+ [extracellular] + tryptophan [extracellular] -> chloride [cytosol] + 2 Na+ [cytosol] + tryptophan [cytosol]
   Genes: SLC6A14
   Evidence: PMID 18195088
   MetaNetX MNXR104942 Closed in the default model.

1141. Transport of 3-Hydroxy-L-Kynurenine
   tryptophan [cytosol] + 3-hydroxy-L-kynurenine [extracellular] <-> 3-hydroxy-L-kynurenine [cytosol] + tryptophan [extracellular]
   Genes: SLC7A5

1142. Tyrptophan Transport by B0At3
   chloride [extracellular] + Na+ [extracellular] + tryptophan [extracellular] -> chloride [cytosol] + Na+ [cytosol] + tryptophan [cytosol]
   Genes: CLTRN and SLC6A18 Closed in the default model.

1143. MAR05703
   Na+ [extracellular] + tyrosine [extracellular] + valine [cytosol] -> Na+ [cytosol] + tyrosine [cytosol] + valine [extracellular]
   Genes: SLC7A6
   Evidence: PMID 14770309, 14770310
   MetaNetX MNXR105715

1144. MAR05774
   Na+ [extracellular] + tyrosine [cytosol] + valine [extracellular] -> Na+ [cytosol] + tyrosine [extracellular] + valine [cytosol]
   Genes: SLC7A6
   Evidence: PMID 14770309, 14770310
   MetaNetX MNXR105776

1145. Transport of L-Tyrosine by Atb0 Transporter
   chloride [extracellular] + 2 Na+ [extracellular] + tyrosine [extracellular] -> chloride [cytosol] + 2 Na+ [cytosol] + tyrosine [cytosol]
   Genes: SLC6A14
   Evidence: PMID 18195088
   MetaNetX MNXR104989 Closed in the default model.

1146. MAR05946
   ornithine [extracellular] + tyrosine [cytosol] -> ornithine [cytosol] + tyrosine [extracellular]
   Genes: SLC7A9 and SLC7A6 and SLC3A1
   Evidence: PMID 14770309, 14770310
   MetaNetX MNXR105941 Closed in the default model.

1147. Tyrosine Transport by B0At3
   chloride [extracellular] + Na+ [extracellular] + tyrosine [extracellular] -> chloride [cytosol] + Na+ [cytosol] + tyrosine [cytosol]
   Genes: CLTRN and SLC6A18 Closed in the default model.

1148. MAR05099
   tyrosine [cytosol] + H+ [inner mitochondria] -> H+ [mitochondria] + tyrosine [mitochondria]
   Evidence: PMID 12930836, 16288981, 911815, 10049700, 10574970, 11389679, 11557028, 11564694, 12824232, 14574404
   MetaNetX MNXR105002 Closed in the default model.

1149. Vesicular Transport
   tyrosine [cytosol] -> tyrosine [mitochondria]
   Evidence: PMID 10049700, 10574970, 11389679, 11557028, 11564694, 12824232, 12930836, 14574404, 16288981, 911815
   MetaNetX MNXR105002

1150. MAR05919
   lysine [extracellular] + valine [cytosol] -> lysine [cytosol] + valine [extracellular]
   Genes: SLC7A9 and SLC7A6 and SLC3A1
   Evidence: PMID 14770309, 14770310
   MetaNetX MNXR105915 Closed in the default model.

1151. MAR09598
   chloride [extracellular] + 2 Na+ [extracellular] + valine [extracellular] -> chloride [cytosol] + 2 Na+ [cytosol] + valine [cytosol]
   Genes: SLC6A9 or SLC6A14 Closed in the default model.

1152. MAR05951
   ornithine [extracellular] + valine [cytosol] -> ornithine [cytosol] + valine [extracellular]
   Genes: SLC7A9 and SLC7A6 and SLC3A1
   Evidence: PMID 14770309, 14770310
   MetaNetX MNXR105945 Closed in the default model.

1153. Valine Transport by B0At3
   chloride [extracellular] + Na+ [extracellular] + valine [extracellular] -> chloride [cytosol] + Na+ [cytosol] + valine [cytosol]
   Genes: CLTRN and SLC6A18 Closed in the default model.

1154. MAR05967
   histidine [extracellular] + valine [cytosol] -> histidine [cytosol] + valine [extracellular]
   Genes: SLC7A9 and SLC7A6 and SLC3A1
   Evidence: PMID 14770309, 14770310
   MetaNetX MNXR105961 Closed in the default model.

1155. MAR05118
   valine [cytosol] + H+ [inner mitochondria] -> H+ [mitochondria] + valine [mitochondria]
   MetaNetX MNXR105190 Closed in the default model.

1156. Valine Reversible Mitochondrial Transport
   valine [cytosol] -> valine [mitochondria]
   Evidence: PMID 11004451
   MetaNetX MNXR105190 Closed in the default model.

1157. MAR05948
   leucine [cytosol] + ornithine [extracellular] -> leucine [extracellular] + ornithine [cytosol]
   Genes: SLC7A9 and SLC7A6 and SLC3A1
   Evidence: PMID 14770309, 14770310 Closed in the default model.

1158. MAR05109
   leucine [cytosol] + H+ [inner mitochondria] -> H+ [mitochondria] + leucine [mitochondria]
   MetaNetX MNXR101057 Closed in the default model.

1159. Transport of L-Leucine, Mitochondrial, EC 1.1.1.28
   leucine [cytosol] -> leucine [mitochondria]
   Evidence: PMID 11004451
   MetaNetX MNXR101057 Closed in the default model.

1160. Transport of 3, 4-Dihydroxy-L-Phenylalanine by Lat1 in Association with 4F2Hc, Across the Apical Surface of the Membranes
   L-dopa [extracellular] + leucine [cytosol] -> L-dopa [cytosol] + leucine [extracellular]
   Genes: SLC7A5 and SLC3A2
   Evidence: PMID 19035290, 12634921, 11901210
   MetaNetX MNXR94837 Closed in the default model.

1161. MAR08081
   L-dopa [cytosol] <-> L-dopa [extracellular]
   Genes: SLC16A10
   MetaNetX MNXR94838

1162. Transport of L-Cystine in Exchange of L-Leucine by B0, +At Transporter
   cystine [extracellular] + leucine [cytosol] -> cystine [cytosol] + leucine [extracellular]
   Genes: SLC7A9 and SLC3A1
   Evidence: PMID 10958334, 19184091, 18195088, 11546643
   MetaNetX MNXR97016 Closed in the default model.

1163. Hydrolysis of Leucylleucine
   H2O + Leucylleucine <-> 2 leucine  (cytosol)
   Genes: LAP3
   Evidence: PMID 1908238, 1931152
   MetaNetX MNXR101050

1164. Transport of L-Kynurenine, EC 5.1.3.1
   leucine [cytosol] + kynurenine [extracellular] -> kynurenine [cytosol] + leucine [extracellular]
   Genes: SLC43A1 Closed in the default model.

1165. Transport of L-Kynurenine
   kynurenine [extracellular] <-> kynurenine [cytosol]
   Genes: SLC43A1 or SLC43A2

1166. Transport of Methyl-Histidine by System L Transport (Lat1), EC 3.1.1.4
   leucine [cytosol] + 3-Methylhistidine [extracellular] -> leucine [extracellular] + 3-Methylhistidine [cytosol]
   Evidence: PMID 2506342 Closed in the default model.

1167. Transport of Methyl-Histidine by System N Transport, EC 3.1.1.4
   Na+ [cytosol] + 3-Methylhistidine [cytosol] -> Na+ [extracellular] + 3-Methylhistidine [extracellular]
   Evidence: PMID 2506342 Closed in the default model.

1168. Transport of Methyl-Histidine by System L Transport (Lat2), EC 3.1.1.4
   phenylalanine [cytosol] + 3-Methylhistidine [extracellular] <-> phenylalanine [extracellular] + 3-Methylhistidine [cytosol]
   Evidence: PMID 2506342

1169. Transport of L-Phenylalanine by Atb0 Transporter
   chloride [extracellular] + 2 Na+ [extracellular] + phenylalanine [extracellular] -> chloride [cytosol] + 2 Na+ [cytosol] + phenylalanine [cytosol]
   Genes: SLC6A14
   Evidence: PMID 18195088
   MetaNetX MNXR102623 Closed in the default model.

1170. MAR05945
   ornithine [extracellular] + phenylalanine [cytosol] -> ornithine [cytosol] + phenylalanine [extracellular]
   Genes: SLC7A9 and SLC7A6 and SLC3A1
   Evidence: PMID 14770309, 14770310
   MetaNetX MNXR105940 Closed in the default model.

1171. Phenylalanine Transport by B0At3
   chloride [extracellular] + Na+ [extracellular] + phenylalanine [extracellular] -> chloride [cytosol] + Na+ [cytosol] + phenylalanine [cytosol]
   Genes: CLTRN and SLC6A18 Closed in the default model.

1172. MAR05115
   phenylalanine [cytosol] + H+ [inner mitochondria] -> H+ [mitochondria] + phenylalanine [mitochondria]
   MetaNetX MNXR102635

1173. MAR05116
   phenylalanine [mitochondria] + H+ [inner mitochondria] -> H+ [mitochondria] + phenylalanine [cytosol]
   MetaNetX MNXR105473 Closed in the default model.

1174. Transport of L-Kynurenine
   phenylalanine [cytosol] + kynurenine [extracellular] -> kynurenine [cytosol] + phenylalanine [extracellular]
   Genes: SLC7A8 Closed in the default model.

1175. MAR04982
   sarcosine [cytosol] <-> sarcosine [extracellular]
   Evidence: PMID 11004451, 4684694, 5096515, 7388024
   MetaNetX MNXR104273

1176. MAR08731
   sarcosine [cytosol] -> sarcosine [mitochondria]
   MetaNetX MNXR104273 Closed in the default model.

1177. MAR03850
   sarcosine [cytosol] <-> sarcosine [peroxisome]

1178. MAR05947
   cysteine [cytosol] + ornithine [extracellular] -> cysteine [extracellular] + ornithine [cytosol]
   Genes: SLC7A9 and SLC7A6 and SLC3A1
   Evidence: PMID 14770309, 14770310
   MetaNetX MNXR105942 Closed in the default model.

1179. MAR05950
   asparagine [cytosol] + ornithine [extracellular] -> asparagine [extracellular] + ornithine [cytosol]
   Genes: SLC7A9 and SLC7A6 and SLC3A1
   Evidence: PMID 14770309, 14770310
   MetaNetX MNXR105944 Closed in the default model.

1180. MAR05953
   homoserine [cytosol] + ornithine [extracellular] -> homoserine [extracellular] + ornithine [cytosol]
   Genes: SLC7A9 and SLC7A6 and SLC3A1
   Evidence: PMID 14770309, 14770310
   MetaNetX MNXR105947 Closed in the default model.

1181. MAR05970
   histidine [extracellular] + isoleucine [cytosol] -> histidine [cytosol] + isoleucine [extracellular]
   Genes: SLC7A9 and SLC7A6 and SLC3A1
   Evidence: PMID 14770309, 14770310
   MetaNetX MNXR105964 Closed in the default model.

1182. MAR05986
   citrulline [extracellular] + isoleucine [cytosol] -> citrulline [cytosol] + isoleucine [extracellular]
   Genes: SLC7A9 and SLC7A6 and SLC3A1
   Evidence: PMID 14770309, 14770310
   MetaNetX MNXR105980 Closed in the default model.

1183. MAR05107
   isoleucine [cytosol] + H+ [inner mitochondria] -> H+ [mitochondria] + isoleucine [mitochondria]
   MetaNetX MNXR100824 Closed in the default model.

1184. Transport of Isoleucine, Mitochondrial, EC 1.1.1.42
   isoleucine [cytosol] -> isoleucine [mitochondria]
   Evidence: PMID 11004451
   MetaNetX MNXR100824 Closed in the default model.

1185. MAR05918
   asparagine [cytosol] + lysine [extracellular] -> asparagine [extracellular] + lysine [cytosol]
   Genes: SLC7A9 and SLC7A6 and SLC3A1
   Evidence: PMID 14770309, 14770310
   MetaNetX MNXR105914 Closed in the default model.

1186. MAR05921
   homoserine [cytosol] + lysine [extracellular] -> homoserine [extracellular] + lysine [cytosol]
   Genes: SLC7A9 and SLC7A6 and SLC3A1
   Evidence: PMID 14770309, 14770310
   MetaNetX MNXR105917 Closed in the default model.

1187. MAR08917
   lysine [extracellular] + Na+ [extracellular] -> lysine [cytosol] + Na+ [cytosol]
   Genes: SLC22A5 or SLC6A14
   MetaNetX MNXR101268 Closed in the default model.

1188. MAR09596
   chloride [extracellular] + lysine [extracellular] + 2 Na+ [extracellular] -> chloride [cytosol] + lysine [cytosol] + 2 Na+ [cytosol]
   Genes: SLC6A9 or SLC6A14 Closed in the default model.

1189. MAR05112
   methionine [cytosol] -> methionine [mitochondria]
   Evidence: PMID 911815, 12930836, 16288981
   MetaNetX MNXR101493

1190. MAR05969
   histidine [extracellular] + homoserine [cytosol] -> histidine [cytosol] + homoserine [extracellular]
   Genes: SLC7A9 and SLC7A6 and SLC3A1
   Evidence: PMID 14770309, 14770310
   MetaNetX MNXR105963 Closed in the default model.

1191. MAR06384
   H+ [cytosol] + histidine [extracellular] + Na+ [extracellular] -> H+ [extracellular] + histidine [cytosol] + Na+ [cytosol]
   Genes: SLC38A5 or SLC38A2 or SLC6A14
   Evidence: PMID 12845534
   MetaNetX MNXR100646 Closed in the default model.

1192. MAR09593
   chloride [extracellular] + histidine [extracellular] + 2 Na+ [extracellular] -> chloride [cytosol] + histidine [cytosol] + 2 Na+ [cytosol]
   Genes: SLC6A9 or SLC6A14 Closed in the default model.

1193. MAR05121
   cysteine [cytosol] -> cysteine [mitochondria]
   Evidence: PMID 911815, 12930836, 16288981
   MetaNetX MNXR97029

1194. MAR05101
   glutamine [cytosol] + H+ [inner mitochondria] -> glutamine [mitochondria] + H+ [mitochondria]
   Evidence: PMID 11004451, 2015813
   MetaNetX MNXR100259 Closed in the default model.

1195. MAR05102
   glutamine [mitochondria] + H+ [inner mitochondria] -> glutamine [cytosol] + H+ [mitochondria]
   MetaNetX MNXR100259 Closed in the default model.

1196. L-Glutamine Transport via Electroneutral Transporter
   glutamine [cytosol] -> glutamine [mitochondria]
   MetaNetX MNXR100259

1197. MAR05096
   asparagine [cytosol] -> asparagine [mitochondria]
   Evidence: PMID 11452978
   MetaNetX MNXR96069 Closed in the default model.

1198. Diffusion of Putriscine into the Endothelial Cells
   putrescine [extracellular] -> putrescine [cytosol]
   Evidence: PMID 9505881, 11564949
   MetaNetX MNXR103339 Closed in the default model.

1199. MAR04959
   putrescine [cytosol] <-> putrescine [mitochondria]
   Evidence: PMID 1526979
   MetaNetX MNXR103339

1200. MAR05113
   alanine [cytosol] -> alanine [mitochondria]
   Genes: SFXN1
   Evidence: PMID 30442778
   MetaNetX MNXR95706

1201. MAR04790
   alanine [cytosol] -> alanine [peroxisome] Closed in the default model.

1202. L-Alanine Reversible Transport via Proton Symport, Lysosomal
   alanine [lysosome] + H+ [lysosome] <-> alanine [cytosol] + H+ [cytosol]
   Genes: SLC36A1
   Evidence: PMID 11390972, 11959859
   MetaNetX MNXR95704

1203. Transport of L-Cystine in Exchange of L-Alanine by B0, +At Transporter
   alanine [cytosol] + cystine [extracellular] -> alanine [extracellular] + cystine [cytosol]
   Genes: SLC7A9 and SLC3A1
   Evidence: PMID 10958334, 19184091, 18195088, 11546643
   MetaNetX MNXR97011 Closed in the default model.

1204. Transport of L-Oh-Proline by the Apical Imino Amino Acid Transporters in Kidney And Intestine
   chloride [extracellular] + 2 Na+ [extracellular] + trans-4-hydroxy-L-proline [extracellular] -> chloride [cytosol] + 2 Na+ [cytosol] + trans-4-hydroxy-L-proline [cytosol]
   Genes: CLTRN and SLC6A20
   Evidence: PMID 19657969, 15632147, 18195088, 18400692, 19184091
   MetaNetX MNXR95046

1205. Transport of Trans-4-Hydroxy-L-Proline
   trans-4-hydroxy-L-proline [extracellular] <-> trans-4-hydroxy-L-proline [mitochondria]
   MetaNetX MNXR95022

1206. MAR09601
   beta-alanine [extracellular] + chloride [extracellular] + 2 Na+ [extracellular] -> beta-alanine [cytosol] + chloride [cytosol] + 2 Na+ [cytosol]
   Genes: SLC6A6 or SLC6A9 or SLC6A14 Closed in the default model.

1207. MAR07736
   ATP [cytosol] + 3 beta-alanine [cytosol] + H2O [cytosol] -> ADP [cytosol] + 3 beta-alanine [extracellular] + H+ [cytosol] + Pi [cytosol]
   Genes: SLC32A1
   MetaNetX MNXR96211

1208. MAR04952
   beta-alanine [extracellular] -> beta-alanine [cytosol]
   Evidence: PMID 10721894, 11787643, 12269802, 12504794, 16955229, 17401668, 18599538, 3132542, 487087, 551321, 6418146, 7731061, 8010975, 8382624, 8654117, 8899554, 911815, 917262
   MetaNetX MNXR95682 Closed in the default model.

1209. MAR04953
   beta-alanine [cytosol] <-> beta-alanine [mitochondria]
   Evidence: PMID 10721894, 11787643, 12269802, 12504794, 16955229, 17401668, 18599538, 3132542, 487087, 551321, 6418146, 7731061, 8010975, 8382624, 8654117, 8899554, 911815, 917262
   MetaNetX MNXR95682

1210. B-Alanine Secretion via Secretory Vesicle (ATP Driven), EC 2.3.1.65
   ATP [cytosol] + beta-alanine [cytosol] + H2O [cytosol] -> ADP [cytosol] + beta-alanine [extracellular] + H+ [cytosol] + Pi [cytosol]
   Genes: SLC32A1
   Evidence: PMID 12750892, 15383652
   MetaNetX MNXR96211 Closed in the default model.

1211. MAR09602
   beta-alanine [extracellular] + 2 chloride [extracellular] + 3 Na+ [extracellular] -> beta-alanine [cytosol] + 2 chloride [cytosol] + 3 Na+ [cytosol]
   Genes: SLC6A12 Closed in the default model.

1212. Transport of Beta Alanine by Pat1 in Renal And Intestinal Cells
   beta-alanine [extracellular] + H+ [extracellular] -> beta-alanine [cytosol] + H+ [cytosol]
   Genes: SLC36A1
   Evidence: PMID 17123464, 18400692, 11390972, 15345686, 18195088
   Rhea 29461, 29459; MetaNetX MNXR96212 Closed in the default model.

1213. MAR09603
   betaine [extracellular] + 2 chloride [extracellular] + 3 Na+ [extracellular] -> betaine [cytosol] + 2 chloride [cytosol] + 3 Na+ [cytosol]
   Genes: SLC6A12 Closed in the default model.

1214. MAR09604
   4-aminobutyrate [extracellular] + 2 chloride [extracellular] + 3 Na+ [extracellular] -> 4-aminobutyrate [cytosol] + 2 chloride [cytosol] + 3 Na+ [cytosol]
   Genes: SLC6A12 Closed in the default model.

1215. MAR07738
   3 4-aminobutyrate [cytosol] + ATP [cytosol] + H2O [cytosol] -> 3 4-aminobutyrate [extracellular] + ADP [cytosol] + H+ [cytosol] + Pi [cytosol]
   Genes: SLC32A1
   MetaNetX MNXR99916

1216. MAR04691
   4-aminobutyrate [extracellular] + 2 Na+ [extracellular] -> 4-aminobutyrate [cytosol] + 2 Na+ [cytosol]
   Genes: SLC6A13 or SLC6A12 or SLC6A11 or SLC6A1 Closed in the default model.

1217. MAR04692
   4-aminobutyrate [cytosol] <-> 4-aminobutyrate [mitochondria]
   MetaNetX MNXR94993

1218. GABA Secretion via Secretory Vesicle (ATP Driven)
   4-aminobutyrate [cytosol] + ATP [cytosol] + H2O [cytosol] -> 4-aminobutyrate [extracellular] + ADP [cytosol] + H+ [cytosol] + Pi [cytosol]
   Genes: SLC32A1
   Evidence: PMID 12750892, 15383652
   MetaNetX MNXR99916 Closed in the default model.

1219. MAR08354
   4-aminobutyrate [extracellular] + H+ [extracellular] -> 4-aminobutyrate [cytosol] + H+ [cytosol]
   Genes: SLC36A1
   MetaNetX MNXR94994 Closed in the default model.

1220. MAR09613
   4-aminobutyrate [extracellular] + chloride [extracellular] + 2 Na+ [extracellular] -> 4-aminobutyrate [cytosol] + chloride [cytosol] + 2 Na+ [cytosol]
   Genes: SLC6A13 or SLC6A11 or SLC6A1 Closed in the default model.

1221. GABA Transport by Bgt
   4-aminobutyrate [extracellular] + chloride [extracellular] + Na+ [extracellular] -> 4-aminobutyrate [cytosol] + chloride [cytosol] + Na+ [cytosol]
   Genes: SLC6A12 Closed in the default model.

1222. MAR09620
   chloride [extracellular] + choline [extracellular] + Na+ [extracellular] -> chloride [cytosol] + choline [cytosol] + Na+ [cytosol]
   Genes: SLC5A7 Closed in the default model.

1223. MAR04954
   choline [cytosol] <-> choline [extracellular]
   Genes: SLC44A1 or SLC22A2 or SLC44A2 or SLC44A5 or SLC44A3 or SLC22A1 or SLC22A5 or SLC44A4
   Evidence: PMID 16636297, 18632827, 8707261
   Rhea 32754, 32751; MetaNetX MNXR96693

1224. MAR07734
   choline [extracellular] + Na+ [extracellular] -> choline [cytosol] + Na+ [cytosol]
   Genes: SLC5A7
   MetaNetX MNXR96707 Closed in the default model.

1225. MAR08657
   choline [cytosol] -> choline [mitochondria]
   Rhea 32754, 32751; MetaNetX MNXR96694 Closed in the default model.

1226. MAR08361
   choline [cytosol] -> choline [nucleus]
   Rhea 32754, 32751; MetaNetX MNXR96693 Closed in the default model.

1227. MAR08524
   choline [cytosol] -> choline [Golgi apparatus]
   Rhea 32754, 32751; MetaNetX MNXR96693 Closed in the default model.

1228. MAR08526
   choline [cytosol] -> choline [endoplasmic reticulum]
   Rhea 32754, 32751; MetaNetX MNXR96693 Closed in the default model.

1229. Chloride Transport via Hydroxide Antiport (2:1), EC 2.7.3.2
   2 chloride [extracellular] + H2O [cytosol] -> 2 chloride [cytosol] + H2O [extracellular]
   Genes: SLC26A6
   Evidence: PMID 12759755
   MetaNetX MNXR96768

1230. Neurotransmitter:Sodium Symporter (Nss) Tcdb:2.A.22.3.3, EC 2.3.1.86
   chloride [extracellular] + Na+ [extracellular] + taurine [extracellular] -> chloride [cytosol] + Na+ [cytosol] + taurine [cytosol]
   Genes: SLC6A6
   Evidence: PMID 12719981

1231. MAR04986
   taurine [cytosol] <-> taurine [peroxisome]
   Genes: SLC6A6
   MetaNetX MNXR104733

1232. MAR05452
   Na+ [cytosol] + taurine [cytosol] <-> Na+ [peroxisome] + taurine [peroxisome]
   Genes: SLC6A6
   MetaNetX MNXR104735

1233. Secretion of Taurine
   taurine [cytosol] -> taurine [extracellular]
   Evidence: PMID 14992263
   MetaNetX MNXR104733

1234. MAR05451
   2 Na+ [extracellular] + taurine [extracellular] -> 2 Na+ [cytosol] + taurine [cytosol]
   Genes: SLC6A6

1235. Transport of Taurine by Pat1
   H+ [extracellular] + taurine [extracellular] -> H+ [cytosol] + taurine [cytosol]
   Genes: SLC36A1
   Evidence: PMID 19074966, 18195088, 18400692, 15345686, 17123464, 11416204
   MetaNetX MNXR104731 Closed in the default model.

1236. Transport of Guanidinoacetic Acid
   chloride [extracellular] + 2 Na+ [extracellular] + guanidinoacetate [extracellular] -> chloride [cytosol] + guanidinoacetate [cytosol] + 2 Na+ [cytosol] Closed in the default model.

1237. Transport of Guanidinoacetic Acid
   guanidinoacetate [extracellular] <-> guanidinoacetate [cytosol]

1238. Transport of 3-Ureidopropionate
   chloride [extracellular] + 2 Na+ [extracellular] + 3-ureidopropionate [extracellular] -> 3-ureidopropionate [cytosol] + chloride [cytosol] + 2 Na+ [cytosol] Closed in the default model.

1239. Carnitine Transport by Atb0
   chloride [extracellular] + L-carnitine [extracellular] + 2 Na+ [extracellular] -> chloride [cytosol] + L-carnitine [cytosol] + 2 Na+ [cytosol]
   Genes: SLC6A14 Closed in the default model.

1240. MAR08676
   L-carnitine [cytosol] -> L-carnitine [extracellular]
   Genes: SLC22A4 or SLC22A5
   MetaNetX MNXR96910 Closed in the default model.

1241. MAR08677
   L-carnitine [extracellular] + Na+ [extracellular] -> L-carnitine [cytosol] + Na+ [cytosol]
   Genes: SLC22A16 or SLC22A15 or SLC22A5
   MetaNetX MNXR96433 Closed in the default model.

1242. MAR00158
   butyryl-CoA [mitochondria] + L-carnitine [cytosol] -> butyryl-CoA [cytosol] + L-carnitine [mitochondria]
   Genes: ELOVL5 or AGPAT4 or PNPLA3 or TAFAZZIN or LPCAT3 or LPGAT1 or MBOAT7 or ESCO1 or MBOAT2 or EGFR or OXSM or AGPAT3 or SLC33A1 or ELOVL6 or ESCO2 or LPCAT4 or HYAL3 or ELOVL2
   Evidence: PMID 14598172, 6361812, 8132483
   MetaNetX MNXR105470 Closed in the default model.

1243. MAR00157
   butyryl-CoA [cytosol] -> butyryl-CoA [mitochondria] Closed in the default model.

1244. Transport of Hexadecenoate (N-C16:1) via Carnitine Antiport, Mitochondrial, EC 2.7.1.91
   L-carnitine [mitochondria] + palmitolate [cytosol] <-> L-carnitine [cytosol] + palmitolate [mitochondria]
   Evidence: PMID 22041191

1245. MAR02590
   L-carnitine [cytosol] -> L-carnitine [mitochondria]
   Genes: SLC25A20 or SLC22A5
   Evidence: PMID 10460205, 1296165, 16288981, 17466261, 2199597, 6219439, 6361812, 8353366
   MetaNetX MNXR95412

1246. MAR03026
   L-carnitine [cytosol] <-> L-carnitine [peroxisome]
   Genes: SLC22A5
   Evidence: PMID 10460205, 1296165, 16288981, 17466261, 2199597, 6219439, 6361812, 8353366

1247. Facilitated Diffusion
   L-carnitine [cytosol] + L-palmitoylcarnitine [peroxisome] <-> L-carnitine [peroxisome] + L-palmitoylcarnitine [cytosol]
   Evidence: PMID 14598172, 1735445, 18406340, 1988962, 2351134, 2355017, 6361812, 7892212, 8132483
   MetaNetX MNXR105417

1248. Esterification of Butyrylcoa to Butyrylcarnitine for Transport
   butyryl-CoA + L-carnitine <-> CoA + O-butanoylcarnitine  (peroxisome)
   Genes: CROT
   Evidence: PMID 11356164, 15492013

1249. Transport of Bytyrylcarnitine from Peroxisomes
   O-butanoylcarnitine [peroxisome] <-> O-butanoylcarnitine [cytosol]
   Genes: SLC25A20
   Evidence: PMID 11257506

1250. Transport of Bytyrylcarnitine into Mitochondrial Matrix
   O-butanoylcarnitine [cytosol] <-> O-butanoylcarnitine [mitochondria]
   Genes: SLC25A20
   Evidence: PMID 11257506
   MetaNetX MNXR96415

1251. Esterification of Of Hexanoylcoa for Transport into Cytosol
   hexanoyl-CoA + L-carnitine <-> CoA + Hexanoyl Carnitine  (peroxisome)
   Genes: CROT
   Evidence: PMID 15492013

1252. Transport of Hexanoylcarnitine into Cytosol
   Hexanoyl Carnitine [peroxisome] <-> Hexanoyl Carnitine [cytosol]
   Genes: SLC25A20
   Evidence: PMID 11257506

1253. Transport of Hexanoyl Carnitine
   Hexanoyl Carnitine [extracellular] <-> Hexanoyl Carnitine [cytosol]

1254. Transport of L-Palmitoylcarnitine
   L-palmitoylcarnitine [cytosol] + Na+ [cytosol] -> Na+ [extracellular] + L-palmitoylcarnitine [extracellular]
   Genes: SLC22A5

1255. Transport of L-Palmitoylcarnitine
   L-palmitoylcarnitine [extracellular] -> L-palmitoylcarnitine [cytosol] Closed in the default model.

1256. MAR02777
   L-carnitine [cytosol] <-> L-carnitine [endoplasmic reticulum]
   Genes: SLC22A5
   Evidence: PMID 10460205, 1296165, 16288981, 17466261, 2199597, 6219439, 6361812, 8353366
   MetaNetX MNXR96906

1257. Utilized Transport
   arachidonate [cytosol] + L-carnitine [endoplasmic reticulum] -> arachidonate [endoplasmic reticulum] + L-carnitine [cytosol]
   Evidence: PMID 17466261
   MetaNetX MNXR106317 Closed in the default model.

1258. L-Carnitine Outward Transport (H+ Antiport)
   H+ [extracellular] + L-carnitine [cytosol] -> H+ [cytosol] + L-carnitine [extracellular]
   Genes: SLC22A4
   Evidence: PMID 12883891
   MetaNetX MNXR96910

1259. Transport of Hexadecenoate (N-C16:1) via Carnitine Antiport, EC 2.7.8.27
   L-carnitine [extracellular] + palmitolate [cytosol] -> L-carnitine [cytosol] + palmitolate [extracellular]
   Evidence: PMID 22041191 Closed in the default model.

1260. Facilitated Diffusion
   L-carnitine [cytosol] + linoleic-carnitine [peroxisome] -> L-carnitine [peroxisome] + linoleic-carnitine [cytosol]
   Evidence: PMID 14598172, 1735445, 18406340, 1988962, 2351134, 2355017, 6361812, 7892212, 8132483
   MetaNetX MNXR105419

1261. Transport of Linoleyl Carnitine, Sodium Symport, EC 3.1.1.4
   linoleic-carnitine [cytosol] + Na+ [cytosol] -> Na+ [extracellular] + linoleic-carnitine [extracellular] Closed in the default model.

1262. Transport of Linoleyl Carnitine, Diffusion
   linoleic-carnitine [cytosol] <-> linoleic-carnitine [extracellular]

1263. Transport of Linoleyl Carnitine
   linoleic-carnitine [extracellular] -> linoleic-carnitine [cytosol] Closed in the default model.